Nitrogen metabolism in Cyanothece sp. (strain PCC 7425 / ATCC 29141)
Subsystem of Path2Models BMID000000140888, a genome-scale metabolic model of Cyanothece sp. (strain PCC 7425 / ATCC 29141). It holds 22 reactions and 48 genes.
The model assigns no subsystems; reactions are grouped by the KEGG pathway of their KEGG reaction, so a group may be only a fragment of its pathway. Arrows are two-way because the pipeline did not curate directions.

1. L-Glutamate:ammonia ligase (ADP-forming) (MNXR32767_i), EC 6.3.1.2
   H(+) + L-glutamine zwitterion + ADP + phosphate ⇌ NH4(+) + ATP + L-glutamate  (intracellular)
   Genes: Cyan7425_0201 or Cyan7425_0282 or Cyan7425_1839 or Cyan7425_1965 or Cyan7425_4041 or Cyan7425_0660 or Cyan7425_1969 or Cyan7425_2799 or MetaCyc_GJDE_4_MONOMER or MetaCyc_GJDE_86_MONOMER or MetaCyc_GJDE_1658_MONOMER or MetaCyc_GJDE_1785_MONOMER or MetaCyc_GJDE_3883_MONOMER
   KEGG R00253

2. L-Glutamate:NADP+ oxidoreductase (deaminating) (MNXR33333_i), EC 1.4.1.13, 1.4.1.2, 1.4.1.3, 1.4.1.4
   H2O + NADP(+) + L-glutamate ⇌ H(+) + NH4(+) + 2-oxoglutarate + NADPH  (intracellular)
   Genes: Cyan7425_4908 or Cyan7425_4061 or MetaCyc_GJDE_4754_MONOMER
   KEGG R00248

3. L-glutamate:ferredoxin oxidoreductase (transaminating) (MNXR35431_i), EC 1.4.7.1
   2 H(+) + 2 reduced ferredoxin + 2-oxoglutarate + L-glutamine zwitterion ⇌ 2 oxidized ferredoxin + 2 L-glutamate  (intracellular)
   Genes: Cyan7425_0526 or MetaCyc_GJDE_333_MONOMER
   KEGG R00021

4. nitrite:ferredoxin oxidoreductase (MNXR7602_i), EC 1.7.7.2
   nitrite + 2 oxidized ferredoxin + H2O ⇌ 2 reduced ferredoxin + nitrate  (intracellular)
   Genes: Cyan7425_4566
   KEGG R00791

5. Ammonia:ferredoxin oxidoreductase (MNXR56716_i), EC 1.7.7.1
   7 H(+) + nitrite + 6 reduced ferredoxin ⇌ NH4(+) + 6 oxidized ferredoxin + 2 H2O  (intracellular)
   Genes: Cyan7425_4573 or MetaCyc_GJDE_4419_MONOMER
   KEGG R00790

6. reduced ferredoxin:dinitrogen oxidoreductase (ATP-hydrolysing) (MNXR56267_i), EC 1.18.6.1
   8 H(+) + 8 reduced ferredoxin + 16 H2O + 16 ATP + dinitrogen ⇌ 2 NH4(+) + 8 oxidized ferredoxin + 16 ADP + 16 phosphate + H2  (intracellular)
   Genes: Cyan7425_2364 or Cyan7425_2365 or Cyan7425_2366 or Cyan7425_4801 or MetaCyc_GJDE_2188_MONOMER or MetaCyc_GJDE_2189_MONOMER or MetaCyc_GJDE_2190_MONOMER or MetaCyc_GJDE_3779_MONOMER or MetaCyc_GJDE_4643_MONOMER or MetaCyc_GJDE_4644_MONOMER
   KEGG R05185

7. L-glutamate:NAD+ oxidoreductase (deaminating) (MNXR32818_i), EC 1.4.1.2, 1.4.1.3, 1.4.1.4
   H2O + NAD(+) + L-glutamate ⇌ H(+) + NADH(2-) + NH4(+) + 2-oxoglutarate  (intracellular)
   Genes: Cyan7425_4908 or Cyan7425_4061
   KEGG R00243

8. L-glutamate:NAD+ oxidoreductase (transaminating) (MNXR31608_i), EC 1.4.1.14
   H(+) + NADH(2-) + 2-oxoglutarate + L-glutamine zwitterion ⇌ NAD(+) + 2 L-glutamate  (intracellular)
   Genes: Cyan7425_4061 or Cyan7425_4908 or Cyan7425_1026 or Cyan7425_2952 or Cyan7425_3874 or Cyan7425_4960
   KEGG R00093

9. L-Glutamate:NADP+ oxidoreductase (transaminating) (MNXR31609_i), EC 1.4.1.13
   H(+) + 2-oxoglutarate + L-glutamine zwitterion + NADPH ⇌ NADP(+) + 2 L-glutamate  (intracellular)
   Genes: Cyan7425_4061 or Cyan7425_4908 or Cyan7425_1026 or Cyan7425_2952 or Cyan7425_3874 or Cyan7425_4960
   KEGG R00114

10. nitrite:NADP+ oxidoreductase (MNXR6576_i), EC 1.7.1.1, 1.7.1.2, 1.7.1.3
   H(+) + nitrate + NADPH ⇌ nitrite + H2O + NADP(+)  (intracellular)
   Genes: Cyan7425_4566
   KEGG R00796

11. Nitrite reductase (NAD(P)H) (MNXR55794_i), EC 1.7.1.4
   5 H(+) + nitrite + 3 NADPH ⇌ NH4(+) + 2 H2O + 3 NADP(+)  (intracellular)
   Genes: Cyan7425_4573
   KEGG R00789

12. Reduced flavodoxin:dinitrogen oxidoreductase (ATP-hydrolysing) (MNXR59798_i), EC 1.19.6.1
   H2O + ATP + 6 a reduced flavodoxin + dinitrogen ⇌ 2 NH4(+) + 6 an oxidized flavodoxin + ADP + phosphate  (intracellular)
   Genes: Cyan7425_2364 or Cyan7425_2365 or Cyan7425_2366 or Cyan7425_4801
   KEGG R05186

13. NIRBD-RXN.c (MNXR55793_i), EC 1.6.6.-, 1.7.1.4
   5 H(+) + 3 NADH(2-) + nitrite ⇌ NH4(+) + 2 H2O + 3 NAD(+)  (intracellular)
   Genes: Cyan7425_4573
   KEGG R00787

14. nitrite:NAD+ oxidoreductase (MNXR10236_i), EC 1.17.3.2, 1.7.1.1, 1.7.1.2
   H(+) + NADH(2-) + nitrate ⇌ nitrite + H2O + NAD(+)  (intracellular)
   Genes: Cyan7425_4566
   KEGG R00794

15. ethylnitronate:oxygen 2-oxidoreductase (nitrite-forming) (MNXR59104_i), EC 1.13.12.16
   H(+) + nitrite + H2O + flavin mononucleotide + acetaldehyde ⇌ FMNH2 + nitroethane + dioxygen  (intracellular)
   Genes: Cyan7425_2985
   KEGG R00025

16. nitrite:acceptor oxidoreductase (MNXR56726_i), EC 1.7.99.4
   nitrite + H2O + an oxidized electron acceptor ⇌ nitrate + AH2  (intracellular)
   Genes: Cyan7425_4566
   KEGG R00798

17. ammonia:ferricytochrome-c oxidoreductase (MNXR16264_i), EC 1.7.2.2
   6 H(+) + nitrite + 6 ferrocytochrome c ⇌ NH4(+) + 2 H2O + 6 ferricytochrome c  (intracellular)
   Genes: Cyan7425_4573
   KEGG R05712

18. carbamate hydro-lyase (MNXR8788_i), EC 3.5.1.110, 4.2.1.104
   2 H(+) + carbamate ⇌ CO(2) + NH4(+)  (intracellular)
   KEGG R07316

19. carbonate hydro-lyase (carbon-dioxide-forming) (MNXR2856_i), EC 1.6.5.4, 4.2.1.1
   H(+) + bicarbonate ⇌ CO(2) + H2O  (intracellular)
   Genes: Cyan7425_2834 or Cyan7425_3284 or Cyan7425_3608 or MetaCyc_GJDE_2662_MONOMER or MetaCyc_GJDE_1434_MONOMER or MetaCyc_GJDE_2765_MONOMER or MetaCyc_GJDE_3114_MONOMER or MetaCyc_GJDE_3446_MONOMER
   KEGG R00132, R10092

20. Cyanate C-N-lyase (MNXR8787_i), EC 4.2.1.104
   H(+) + CO(2) + carbamate ⇌ H(+) + isocyanic acid + bicarbonate  (intracellular)
   Genes: Cyan7425_0296
   KEGG R03546

21. Carbon-dioxide:ammonia ligase (ADP-forming,carbamate-phosphorylating) (MNXR6370_i), EC 6.3.4.16
   3 H(+) + carbamoyl phosphate(2-) + 2 ADP + phosphate ⇌ CO(2) + NH4(+) + H2O + 2 ATP  (intracellular)
   Genes: MetaCyc_GJDE_1491_MONOMER or MetaCyc_GJDE_1762_MONOMER
   KEGG R00149

22. Nitrile aminohydrolase (MNXR14622_i), EC 3.5.5.1, 3.5.5.2, 3.5.5.5, 3.5.5.7
   2 H2O + a nitrile ⇌ NH4(+) + fatty acid anion  (intracellular)
   Genes: MetaCyc_GJDE_1799_MONOMER
   KEGG R00540

Genes: Cyan7425_4908, Cyan7425_4061, MetaCyc_GJDE_4754_MONOMER, Cyan7425_0201, Cyan7425_0282, Cyan7425_1839, Cyan7425_1965, Cyan7425_4041, Cyan7425_0660, Cyan7425_1969, Cyan7425_2799, MetaCyc_GJDE_4_MONOMER, MetaCyc_GJDE_86_MONOMER, MetaCyc_GJDE_1658_MONOMER, MetaCyc_GJDE_1785_MONOMER, MetaCyc_GJDE_3883_MONOMER, Cyan7425_0526, MetaCyc_GJDE_333_MONOMER, Cyan7425_4566, Cyan7425_2985, Cyan7425_4573, MetaCyc_GJDE_4419_MONOMER, Cyan7425_2364, Cyan7425_2365, Cyan7425_2366, Cyan7425_4801, MetaCyc_GJDE_2188_MONOMER, MetaCyc_GJDE_2189_MONOMER, MetaCyc_GJDE_2190_MONOMER, MetaCyc_GJDE_3779_MONOMER, MetaCyc_GJDE_4643_MONOMER, MetaCyc_GJDE_4644_MONOMER, Cyan7425_2834, Cyan7425_3284, Cyan7425_3608, MetaCyc_GJDE_2662_MONOMER, MetaCyc_GJDE_1434_MONOMER, MetaCyc_GJDE_2765_MONOMER, MetaCyc_GJDE_3114_MONOMER, MetaCyc_GJDE_3446_MONOMER, Cyan7425_0296, Cyan7425_1026, Cyan7425_2952, Cyan7425_3874, Cyan7425_4960, MetaCyc_GJDE_1799_MONOMER, MetaCyc_GJDE_1491_MONOMER, MetaCyc_GJDE_1762_MONOMER